Pathway: Peroxisome - Brucella anthropi ATCC 49188
KEGG pathway oan04146
Organism: Brucella anthropi ATCC 49188 (Prokaryotes > Bacteria > Alphaproteobacteria > Brucella)
The steps and any description are KEGG's general ones. This genome's genes are matched to them by orthology.
Class: Cellular Processes > Transport and catabolism

[Genes]
- Oant_0373: AMP-dependent synthetase and ligase [K01897; EC 6.2.1.3]
- Oant_0019: NADH pyrophosphatase-like protein [K03426; EC 3.6.1.22]
- Oant_2462: FAD linked oxidase domain protein [K00803; EC 2.5.1.26]
- Oant_1992: isocitrate dehydrogenase, NADP-dependent [K00031; EC 1.1.1.42]
- Oant_0040: Hydroxymethylglutaryl-CoA lyase [K01640; EC 4.1.3.4]
- Oant_3054: Catalase [K03781; EC 1.11.1.6]
- Oant_4790: Catalase [K03781; EC 1.11.1.6]
- Oant_3827: Superoxide dismutase [K04565; EC 1.15.1.1]
- Oant_0434: Superoxide dismutase [K04564; EC 1.15.1.1]
- Oant_2701: Superoxide dismutase [K04564; EC 1.15.1.1]
